De Novo Triacylglycerol Biosynthesis TG(i-22:0/i-20:0/22:0) (SMP0042344, PW043248)

Organism: Homo sapiens
Category: Metabolic

Reactions
1. NADH + Dihydroxyacetone phosphate + Hydrogen Ion => NAD + Glycerol 3-phosphate; enzyme: Glycerol-3-phosphate dehydrogenase [NAD(+)], cytoplasmic (GPD1)
2. Isodocosanoyl-CoA + Glycerol 3-phosphate => Coenzyme A + LPA(i-22:0/0:0); enzyme: Glycerol-3-phosphate acyltransferase 1, mitochondrial (GPAM)
3. LPA(i-22:0/0:0) + Isoeicosanoyl-CoA => Coenzyme A + PA(i-22:0/i-20:0); enzyme: 1-acyl-sn-glycerol-3-phosphate acyltransferase alpha (AGPAT1)
4. Water + PA(i-22:0/i-20:0) => DG(i-22:0/i-20:0/0:0) + Phosphate; enzyme: Phosphatidate phosphatase LPIN1 (LPIN1)
5. DG(i-22:0/i-20:0/0:0) + Docosanoyl-CoA => TG(i-22:0/i-20:0/22:0) + Coenzyme A; enzyme: Diacylglycerol O-acyltransferase 1 (DGAT1)

Linked pathways
Glycolysis via Dihydroxyacetone phosphate

Proteins
Glycerol-3-phosphate acyltransferase 1, mitochondrial (GPAM, Q9HCL2); Glycerol-3-phosphate dehydrogenase [NAD(+)], cytoplasmic (GPD1, P21695); 1-acyl-sn-glycerol-3-phosphate acyltransferase alpha (AGPAT1, Q99943); Diacylglycerol O-acyltransferase 1 (DGAT1, O75907); Phosphatidate phosphatase LPIN1 (LPIN1, Q14693)

Metabolites
Coenzyme A; DG(i-22:0/i-20:0/0:0); Dihydroxyacetone phosphate; Docosanoyl-CoA; Glycerol 3-phosphate; Hydrogen Ion; Isodocosanoyl-CoA; Isoeicosanoyl-CoA; LPA(i-22:0/0:0); NAD; NADH; PA(i-22:0/i-20:0); Phosphate; TG(i-22:0/i-20:0/22:0); Water

Description
A triglyceride (TG, triacylglycerol, TAG, or triacylglyceride) is an ester derived from glycerol and three fatty acids. Triglycerides are the main constituents of body fat in humans and other animals, as well as vegetable fat. They are also present in the blood to enable the bidirectional transference of adipose fat and blood glucose from the liver, and are a major component of human skin oils. (Wikipedia) De novo biosynthesis of triglycerides is also known as the phosphatidic acid pathway, and it is mainly associated with the liver and adipose tissue. All membrane-localized enzymes are coloured dark green in the image. First, dihydroxyacetone phosphate (or glycerone phosphate) from glycolysis is used by the cytosolic enzyme glycerol-3-phosphate dehydrogenase [NAD(+)] to synthesize sn-glycerol 3-phosphate. Second, the mitochondrial outer membrane enzyme glycerol-3-phosphate acyltransferase esterifies an acyl-group to the sn-1 position of sn-glycerol 3-phosphate to form 1-acyl-sn-glycerol 3-phosphate (lysophosphatidic acid or LPA). The next three steps are localized to the endoplasmic reticulum membrane. The enzyme 1-acyl-sn-glycerol-3-phosphate acyltransferase converts LPA into phosphatidic acid (1,2-diacyl-sn-glycerol 3-phosphate) by esterifying an acyl-group to the sn-2 position of the glycerol backbone. Next, magnesium-dependent phosphatidate phosphatase catalyzes the conversion of phosphatidic acid into diacylglycerol. Last, the enzyme diacylglycerol O-acyltransferase synthesizes triacylglycerol from diacylglycerol and a fatty acyl-CoA.

References
PMID 18238778, PMID 21873652, PMID 16214399, PMID 8944226, PMID 24549054, PMID 7772607, PMID 14702039, PMID 17974005